SRR9220611.asm1 (Gibbons-Lab/2021_microbiome_course_data): Aromatic Acid Breakdown
Organism: an organism or community that the file does not name
4 reactions and 8 genes.
The model file names no subsystems; reactions are grouped by the subsystem or pathway that their identifiers have in BiGG, VMH, KEGG or MetaCyc, so a group may be only a fragment of its pathway.

reaction | equation | compartment | EC | gene rule | PMID
3HOXPACt2pp: HPA permease | 3 Hydroxyphenylacetic acid C8H8O3 [periplasm] + H+ [periplasm] → 3 Hydroxyphenylacetic acid C8H8O3 [cytosol] + H+ [cytosol] | several | - | k141_79_119 | -
3HPAOX: HPA monooxygenase | 3 Hydroxyphenylacetic acid C8H8O3 + H+ + NADH + O2 → 3-4-Dihydroxyphenylacetate + H2O + NAD+ | cytosol | 1.14.13.3, 1.14.14.9 | k141_79_115 and k141_79_116 | -
OPETDC: OPET decarboxylase | 5-Carboxy-2-oxohept-3-enedioate + H+ → 2-Hydroxyhepta-2-4-dienedioate + CO2 | cytosol | - | k141_79_125 | -
PACt1: Phenylacetic acid transport via outer membrane porin | Phenylacetic acid [extracellular space] ⇌ Phenylacetic acid [periplasm] | several | - | k141_109_16 or k141_37_63 or k141_59_37 or k141_88_62 | -